bin_9_metaspades (gzampieri/coco_paper): Methylglyoxal Metabolism
Organism: an organism or community that the file does not name
4 reactions and 4 genes.
The model file names no subsystems; reactions are grouped by the subsystem or pathway that their identifiers have in BiGG, VMH, KEGG or MetaCyc, so a group may be only a fragment of its pathway.

1. Hydroxyacylglutathione hydrolase, EC 3.1.2.6
   H2O + (R)-S-Lactoylglutathione => Reduced glutathione + H+ + D-Lactate  (cytosol)
   Genes: bin_9_metaspades__5_25

2. Lacaldehyde reductase (R-propane-1,2-diol forming), EC 1.1.1.77
   H+ + D-Lactaldehyde + NADH <=> (R)-Propane-1,2-diol + NAD+  (cytosol)

3. Methylglyoxal synthase, EC 4.2.3.3
   Dihydroxyacetone phosphate => Methylglyoxal + Phosphate  (cytosol)
   Genes: bin_9_metaspades__1_9 (can also be spontaneous)

4. Aldose reductase (methylglyoxal), EC 1.1.1.-
   H+ + Methylglyoxal + NADPH => Acetol + NADP+  (cytosol)
   Genes: bin_9_metaspades__27_4 or bin_9_metaspades__5_6